Path2Models BMID000000141860: Purine metabolism
Organism: Acidovorax avenae (strain ATCC 19860 / DSM 7227 / JCM 20985 / NCPPB 1011)
80 reactions and 72 genes.
The model assigns no subsystems; reactions are grouped by the KEGG pathway of their KEGG reaction, so a group may be only a fragment of its pathway. Arrows are two-way because the pipeline did not curate directions.

reaction | equation | compartment | EC | gene rule | PMID
MNXR4545_i: ATP:pyruvate 2-O-phosphotransferase | pyruvate + ATP <=> H(+) + ADP + phosphoenolpyruvate | intracellular | 2.7.1.40 | pyk [Acav_4501] or ndk [Acav_1459] or ppsA [Acav_1417] | -
MNXR59149_i: GTP:pyruvate 2-O-phosphotransferase | H(+) + pyruvate + GTP <=> H(+) + GDP(2-) + phosphoenolpyruvate | intracellular | 2.7.1.40 | pyk [Acav_4501] or ndk [Acav_1459] | -
MNXR55888_i: 2'-Deoxyguanosine 5'-diphosphate:oxidized-thioredoxin 2'-oxidoreductase | thioredoxin + GDP(2-) <=> thioredoxin disulfide + H2O + dGDP | intracellular | 1.17.4.1 | ACAV_RS03095 [Acav_0636] or ACAV_RS03865 [Acav_0795] or ACAV_RS03870 [Acav_0796] | -
MNXR55214_i: ATP:dGMP phosphotransferase | dGDP + ADP <=> ATP + dGMP(2-) | intracellular | 2.7.4.12, 2.7.4.8 | gmk [Acav_3494] | -
MNXR3881_i: 2'-Deoxyguanosine 5'-monophosphate phosphohydrolase | H2O + dGMP(2-) <=> 2'-deoxyguanosine + phosphate | intracellular | 3.1.3.2, 3.1.3.31, 3.1.3.5, 3.1.3.6, 3.6.1.11 | surE [Acav_1453] or ACAV_RS19240 [Acav_3881] or ACAV_RS19440 [Acav_3920] | -
MNXR3905_i: dGTP triphosphohydrolase | H2O + dGTP(3-) <=> H(+) + triphosphate(4-) + 2'-deoxyguanosine | intracellular | 3.1.5.1 | ACAV_RS04760 [Acav_0975] | -
MNXR1527_i: ATP:deoxyguanosine 5'-phosphotransferase | H(+) + dGMP(2-) + ADP <=> ATP + 2'-deoxyguanosine | intracellular | 2.7.1.113, 2.7.1.74 | surE [Acav_1453] or ACAV_RS19240 [Acav_3881] or ACAV_RS19440 [Acav_3920] | -
MNXR3894_i: 2'-Deoxyguanosine 5'-triphosphate diphosphohydrolase | H2O + dGTP(3-) <=> H(+) + diphosphate(3-) + dGMP(2-) | intracellular | 3.5.4.25, 3.6.1.-, 3.6.1.19, 3.6.1.23, 3.6.1.55, 3.6.1.56 | rdgB [Acav_3489] | -
MNXR55597_i: 5-phosphoribosylamine:diphosphate phospho-alpha-D-ribosyltransferase (glutamate-amidating) | H2O + L-glutamine zwitterion + 5-phosphoribosyl diphosphate <=> diphosphate(3-) + 5-phosphonato-D-ribosylaminium(1-) + L-glutamate | intracellular | 2.4.2.14 | purF [Acav_1802] | -
MNXR32727_i: Xanthosine-5'-phosphate:L-glutamine amido-ligase (AMP-forming) | H2O + 5'-xanthylate(2-) + ATP + L-glutamine zwitterion <=> 2 H(+) + diphosphate(3-) + GMP(3-) + AMP + L-glutamate | intracellular | 6.3.4.1, 6.3.5.2 | ACAV_RS01905 [Acav_0393] or guaA [Acav_1871] | -
MNXR55855_i: 5'-Phosphoribosylformylglycinamide:L-glutamine amido-ligase (ADP-forming) | H2O + ATP + L-glutamine zwitterion + N(2)-formyl-N(1)-(5-phospho-D-ribosyl)glycinamide(2-) <=> H(+) + 2-(Formamido)-N1-(5-prime-phosphoribosyl)acetamidine + ADP + L-glutamate + phosphate | intracellular | 6.3.5.3 | purL [Acav_2184] | -
MNXR55853_i: 2-(Formamido)-N1-(5-phosphoribosyl)acetamidine cyclo-ligase (ADP-forming) | H(+) + ATP + 2-(Formamido)-N1-(5-prime-phosphoribosyl)acetamidine <=> H(+) + 5-amino-1-(5-phosphonato-D-ribosyl)imidazol-3-ium + ADP + phosphate | intracellular | 6.3.3.1 | purM [Acav_3193] | -
MNXR590_i: 5-amino-1-(5-phospho-D-ribosyl)imidazole:carbon-dioxide ligase (ADP-forming) | 2 H(+) + 5-carboxylatoamino-1-(5-O-phosphonato-D-ribosyl)imidazole(3-) + ADP + phosphate <=> ATP + 5-amino-1-(5-phosphonato-D-ribosyl)imidazol-3-ium + bicarbonate | intracellular | 6.3.4.18 | ACAV_RS22290 [Acav_4483] | -
MNXR2787_i: inosine-5'-phosphate:NADP+ oxidoreductase (aminating) | 2 H(+) + GMP(3-) + NADPH <=> IMP(2-) + NH4(+) + NADP(+) | intracellular | 1.6.6.8, 1.7.1.7 | ACAV_RS16130 [Acav_3255] | -
MNXR54990_i: IMP:L-aspartate ligase (GDP-forming) | H(+) + IMP(2-) + L-aspartate(1-) + GTP <=> 2 H(+) + GDP(2-) + N(6)-(1,2-dicarboxylatoethyl)-AMP(4-) + phosphate | intracellular | 6.3.4.4 | ACAV_RS07210 [Acav_1473] | -
MNXR514_i: N6-(1,2-dicarboxyethyl)AMP AMP-lyase (fumarate-forming) | AMP + fumarate(2-) <=> N(6)-(1,2-dicarboxylatoethyl)-AMP(4-) | intracellular | 4.3.2.2 | purB [Acav_3133] or purB [Acav_4605] | -
MNXR55568_i: ATP:GMP phosphotransferase | H(+) + GMP(3-) + ATP <=> GDP(2-) + ADP | intracellular | 2.7.4.8 | gmk [Acav_3494] | -
MNXR59154_i: polyribonucleotide:phosphate guanylyltransferase | A 3'-phosphopolynucleotide + phosphate <=> GDP(2-) + A 3'-phosphopolynucleotide | intracellular | 2.7.7.8 | pnp [Acav_1278] | -
MNXR59152_i: polyribonucleotide:phosphate adenylyltransferase | A 3'-phosphopolynucleotide + phosphate <=> A 3'-phosphopolynucleotide + ADP | intracellular | 2.7.7.8 | pnp [Acav_1278] | -
MNXR59150_i: ATP:polynucleotide adenylyltransferase | ATP + A 3'-phosphopolynucleotide <=> diphosphate(3-) + A 3'-phosphopolynucleotide | intracellular | 2.7.7.19, 2.7.7.48, 2.7.7.6 | ACAV_RS02900 [Acav_0597] or rpoZ [Acav_3495] or rpoC [Acav_4446] or rpoB [Acav_4447] | -
MNXR59156_i: GTP:RNA guanylyltransferase (DNA-directed) | A 3'-phosphopolynucleotide + GTP <=> diphosphate(3-) + A 3'-phosphopolynucleotide | intracellular | 2.7.7.48, 2.7.7.6 | ACAV_RS02900 [Acav_0597] or rpoZ [Acav_3495] or rpoC [Acav_4446] or rpoB [Acav_4447] | -
MNXR485_i: ATP diphosphate-lyase (cyclizing; 3',5'-cyclic-AMP-forming) | ATP <=> diphosphate(3-) + 3',5'-cyclic AMP(1-) | intracellular | 4.6.1.1 | ACAV_RS22690 [Acav_4566] | -
MNXR14582_i: Deoxyadenosine 5'-triphosphate:DNA deoxynucleotidyltransferase (DNA-directed) | diphosphate(3-) + DNA <=> dATP + DNA | intracellular | 2.7.7.7 | dnaN [Acav_0002] or ACAV_RS00140 [Acav_0026] or ACAV_RS09035 [Acav_1820] or dnaE [Acav_2008] or ACAV_RS10345 [Acav_2094] or dnaX [Acav_2559] or dnaQ [Acav_2767] or polA [Acav_3236] or holA [Acav_4466] | -
MNXR55765_i: ATP:dADP phosphotransferase | ATP + dADP <=> dATP + ADP | intracellular | 2.7.4.6 | ndk [Acav_1459] or pyk [Acav_4501] | -
MNXR59224_i: dATP:pyruvate 2-O-phosphotransferase | pyruvate + dATP <=> H(+) + dADP + phosphoenolpyruvate | intracellular | 2.7.1.40 | pyk [Acav_4501] or ndk [Acav_1459] | -
MNXR55886_i: 2'-Deoxyadenosine 5'-diphosphate:oxidized-thioredoxin 2'-oxidoreductase | thioredoxin + ADP <=> thioredoxin disulfide + H2O + dADP | intracellular | 1.17.4.1 | ACAV_RS03095 [Acav_0636] or ACAV_RS03865 [Acav_0795] or ACAV_RS03870 [Acav_0796] | -
MNXR55198_i: ATP:dAMP phosphotransferase | dADP + ADP <=> ATP + dAMP | intracellular | 2.7.4.11, 2.7.4.3 | adk [Acav_2647] | -
MNXR3879_i: 2'-Deoxyadenosine 5'-monophosphate phosphohydrolase | H2O + dAMP <=> 2'-deoxyadenosine + phosphate | intracellular | 3.1.3.5 | surE [Acav_1453] or ACAV_RS19240 [Acav_3881] or ACAV_RS19440 [Acav_3920] | -
MNXR1403_i: Deoxyadenosine aminohydrolase | H(+) + H2O + 2'-deoxyadenosine <=> NH4(+) + 2'-deoxyinosine | intracellular | 3.5.4.17, 3.5.4.4 | ACAV_RS05610 [Acav_1148] | -
MNXR466_i: Adenosine aminohydrolase | H(+) + H2O + adenosine <=> NH4(+) + inosine | intracellular | 3.5.4.4 | ACAV_RS05610 [Acav_1148] | -
MNXR3873_i: Inosine 5'-monophosphate phosphohydrolase | inosine + phosphate <=> IMP(2-) + H2O | intracellular | 3.1.3.1, 3.1.3.31, 3.1.3.5 | surE [Acav_1453] or ACAV_RS19240 [Acav_3881] or ACAV_RS19440 [Acav_3920] | -
MNXR3100_i: IMP:NAD+ oxidoreductase | H(+) + NADH(2-) + 5'-xanthylate(2-) <=> IMP(2-) + H2O + NAD(+) | intracellular | 1.1.1.205 | guaB [Acav_1868] | -
MNXR3904_i: Inosine 5'-triphosphate pyrophosphohydrolase | H2O + ITP(3-) <=> H(+) + diphosphate(3-) + IMP(2-) | intracellular | 3.6.1.-, 3.6.1.19, 3.6.1.8 | rdgB [Acav_3489] | -
MNXR3099_i: IMP 1,2-hydrolase (decyclizing) | IMP(2-) + H2O <=> 5-formamido-1-(5-phospho-D-ribosyl)imidazole-4-carboxamide(2-) | intracellular | 2.1.2.3, 3.5.4.10 | purH [Acav_0845] | -
MNXR588_i: 10-Formyltetrahydrofolate:5'-phosphoribosyl-5-amino-4-imidazolecarboxamide formyltransferase | 10-formyltetrahydrofolate(2-) + 5-amino-1-(5-phospho-D-ribosyl)imidazole-4-carboxamide(2-) <=> 5-formamido-1-(5-phospho-D-ribosyl)imidazole-4-carboxamide(2-) + (6S)-5,6,7,8-tetrahydrofolate | intracellular | 2.1.2.3 | purH [Acav_0845] or purN [Acav_3305] or purT [Acav_4159] | -
MNXR589_i: 5-formaminoimidazole-4-carboxamide-1-beta-D-ribofuranosyl 5'-monophosphate synthetase | ATP + 5-amino-1-(5-phospho-D-ribosyl)imidazole-4-carboxamide(2-) + formate <=> 5-formamido-1-(5-phospho-D-ribosyl)imidazole-4-carboxamide(2-) + ADP + phosphate | intracellular | 6.3.4.- | purH [Acav_0845] | -
MNXR2551_i: 10-Formyltetrahydrofolate:5'-phosphoribosylglycinamide formyltransferase | H(+) + N(2)-formyl-N(1)-(5-phospho-D-ribosyl)glycinamide(2-) + (6S)-5,6,7,8-tetrahydrofolate <=> 10-formyltetrahydrofolate(2-) + N(1)-(5-phospho-D-ribosyl)glycinamide(1-) | intracellular | 2.1.2.2 | purN [Acav_3305] or purT [Acav_4159] or purH [Acav_0845] | -
MNXR4421_i: 5-Phospho-D-ribosylamine:glycine ligase (ADP-forming) | H(+) + N(1)-(5-phospho-D-ribosyl)glycinamide(1-) + ADP + phosphate <=> glycine + ATP + 5-phosphonato-D-ribosylaminium(1-) | intracellular | 6.3.4.13 | purD [Acav_2056] | -
MNXR54984_i: AMP:diphosphate phospho-D-ribosyltransferase | adenine + 5-phosphoribosyl diphosphate <=> diphosphate(3-) + AMP | intracellular | 2.4.2.7, 2.4.2.8 | ACAV_RS23710 [Acav_4779] | -
MNXR2788_i: Xanthosine-5'-phosphate:ammonia ligase (AMP-forming) | 2 H(+) + diphosphate(3-) + GMP(3-) + AMP <=> NH4(+) + 5'-xanthylate(2-) + ATP | intracellular | 6.3.4.1, 6.3.5.2 | ACAV_RS01905 [Acav_0393] or guaA [Acav_1871] | -
MNXR2844_i: Guanine aminohydrolase | H(+) + H2O + guanine <=> NH4(+) + 9H-xanthine | intracellular | 3.5.4.3 | guaD [Acav_1153] | -
MNXR5297_i: Urea amidohydrolase | 2 H(+) + urea + H2O <=> CO(2) + 2 NH4(+) | intracellular | 3.5.1.5 | ACAV_RS16945 [Acav_3421] or ACAV_RS16955 [Acav_3423] or ureC [Acav_3424] | -
MNXR5248_i: (S)-ureidoglycolate amidohydrolase (decarboxylating) | 2 H(+) + H2O + (-)-ureidoglycolate <=> CO(2) + 2 NH4(+) + glyoxylate | intracellular | 3.5.3.19 | ACAV_RS01260 [Acav_0259] | -
MNXR3054_i: hypoxanthine:NAD+ oxidoreductase | H2O + hypoxanthine + NAD(+) <=> H(+) + NADH(2-) + 9H-xanthine | intracellular | 1.1.1.204, 1.17.1.4 | xdhB [Acav_1130] or xdhA [Acav_1131] or paoC [Acav_1524] or ACAV_RS07520 [Acav_1525] or paoA [Acav_1526] or ACAV_RS19395 [Acav_3911] or ACAV_RS19400 [Acav_3912] or ACAV_RS19405 [Acav_3913] | -
MNXR5348_i: xanthine:NAD+ oxidoreductase | H(+) + NADH(2-) + 7,9-dihydro-1H-purine-2,6,8(3H)-trione <=> 9H-xanthine + H2O + NAD(+) | intracellular | 1.1.1.204, 1.17.1.4 | xdhB [Acav_1130] or xdhA [Acav_1131] or paoC [Acav_1524] or ACAV_RS07520 [Acav_1525] or paoA [Acav_1526] or ACAV_RS19395 [Acav_3911] or ACAV_RS19400 [Acav_3912] or ACAV_RS19405 [Acav_3913] | -
MNXR5351_i: Hypoxanthine:oxygen oxidoreductase | H2O + hypoxanthine + dioxygen <=> 9H-xanthine + hydrogen peroxide | intracellular | 1.17.1.4, 1.17.3.2, 1.2.3.11 | xdhB [Acav_1130] or xdhA [Acav_1131] or paoC [Acav_1524] or ACAV_RS07520 [Acav_1525] or paoA [Acav_1526] or ACAV_RS19395 [Acav_3911] or ACAV_RS19400 [Acav_3912] or ACAV_RS19405 [Acav_3913] | -
MNXR5352_i: Xanthine:oxygen oxidoreductase | hydrogen peroxide + 7,9-dihydro-1H-purine-2,6,8(3H)-trione <=> 9H-xanthine + H2O + dioxygen | intracellular | 1.17.3.2 | xdhB [Acav_1130] or xdhA [Acav_1131] or paoC [Acav_1524] or ACAV_RS07520 [Acav_1525] or paoA [Acav_1526] or ACAV_RS19395 [Acav_3911] or ACAV_RS19400 [Acav_3912] or ACAV_RS19405 [Acav_3913] | -
MNXR3872_i: Xanthosine 5'-phosphate phosphohydrolase | H2O + 5'-xanthylate(2-) <=> xanthosine + phosphate | intracellular | 3.1.3.5 | surE [Acav_1453] or ACAV_RS19240 [Acav_3881] or ACAV_RS19440 [Acav_3920] | -
MNXR3896_i: XTP pyrophosphohydrolase | H(+) + diphosphate(3-) + 5'-xanthylate(2-) <=> XTP(3-) + H2O | intracellular | 3.6.1.-, 3.6.1.19 | rdgB [Acav_3489] | -
MNXR14583_i: Deoxyguanosine 5'-triphosphate:DNA deoxynucleotidyltransferase (DNA-directed) | diphosphate(3-) + DNA <=> dGTP(3-) + DNA | intracellular | 2.7.7.7 | dnaN [Acav_0002] or ACAV_RS00140 [Acav_0026] or ACAV_RS09035 [Acav_1820] or dnaE [Acav_2008] or ACAV_RS10345 [Acav_2094] or dnaX [Acav_2559] or dnaQ [Acav_2767] or polA [Acav_3236] or holA [Acav_4466] | -
MNXR55762_i: ATP:dGDP phosphotransferase | H(+) + ATP + dGDP <=> dGTP(3-) + ADP | intracellular | 2.7.4.6 | ndk [Acav_1459] or pyk [Acav_4501] | -
MNXR59293_i: dGTP:pyruvate 2-O-phosphotransferase | pyruvate + dGTP(3-) <=> H(+) + dGDP + phosphoenolpyruvate | intracellular | 2.7.1.40 | pyk [Acav_4501] or ndk [Acav_1459] | -
MNXR4764_i: ATP:sulfate adenylyltransferase | H(+) + ATP + sulfate <=> diphosphate(3-) + adenosine 5'-phosphosulfate | intracellular | 2.7.7.4 | ACAV_RS10990 [Acav_2226] or cysD [Acav_2227] | -
MNXR513_i: ATP:adenylylsulfate 3'-phosphotransferase | H(+) + 3'-phosphoadenosine-5'-phosphosulfate + ADP <=> adenosine 5'-phosphosulfate + ATP | intracellular | 2.7.1.25 | cysC [Acav_4666] | -
MNXR3897_i: GTP diphosphohydrolase (diphosphate-forming) | H2O + GTP <=> H(+) + diphosphate(3-) + GMP(3-) | intracellular | 3.5.4.25, 3.6.1.19, 3.6.1.55, 3.6.1.8, 3.6.1.9 | rdgB [Acav_3489] | -
MNXR3882_i: Guanosine 5'-monophosphate phosphohydrolase | guanosine + phosphate <=> GMP(3-) + H2O | intracellular | 3.1.3.1, 3.1.3.2, 3.1.3.25, 3.1.3.31, 3.1.3.5, 3.1.3.6, 3.6.1.11 | surE [Acav_1453] or ACAV_RS19240 [Acav_3881] or ACAV_RS19440 [Acav_3920] | -
MNXR55611_i: GMP:diphosphate 5-phospho-alpha-D-ribosyltransferase | guanine + 5-phosphoribosyl diphosphate <=> diphosphate(3-) + GMP(3-) | intracellular | 2.4.2.22, 2.4.2.7, 2.4.2.8 | ACAV_RS23710 [Acav_4779] | -
MNXR55792_i: 2'-Deoxyinosine-5'-triphosphate pyrophosphohydrolase | dITP + H2O <=> H(+) + diphosphate(3-) + dIMP | intracellular | 3.6.1.-, 3.6.1.19 | rdgB [Acav_3489] | -
MNXR2843_i: GTP diphosphate-lyase (cyclizing; 3',5'-cyclic-GMP-forming) | diphosphate(3-) + 3',5'-cyclic GMP(1-) <=> GTP | intracellular | 4.6.1.1, 4.6.1.2 | ACAV_RS22690 [Acav_4566] | -
MNXR54985_i: 1-(5'-Phosphoribosyl)-5-amino-4-imidazolecarboxamide:pyrophosphate phosphoribosyltransferase | 5-phosphoribosyl diphosphate + 5-amino-4-imidazolecarboxyamide <=> diphosphate(3-) + 5-amino-1-(5-phospho-D-ribosyl)imidazole-4-carboxamide(2-) | intracellular | 2.4.2.7 | ACAV_RS23710 [Acav_4779] | -
MNXR515_i: 1-(5'-Phosphoribosyl)-5-amino-4-(N-succinocarboxamide)-imidazole AMP-lyase | (2S)-2-[5-amino-1-(5-O-phosphonato-beta-D-ribosyl)imidazole-4-carboxamido]succinate <=> 5-amino-1-(5-phospho-D-ribosyl)imidazole-4-carboxamide(2-) + fumarate(2-) | intracellular | 4.3.2.2 | purB [Acav_3133] or purB [Acav_4605] | -
MNXR1405_i: ATP:deoxyadenosine 5'-phosphotransferase | H(+) + dAMP + ADP <=> ATP + 2'-deoxyadenosine | intracellular | 2.7.1.74, 2.7.1.76 | surE [Acav_1453] or ACAV_RS19240 [Acav_3881] or ACAV_RS19440 [Acav_3920] | -
MNXR55757_i: ATP:GDP phosphotransferase | H(+) + GTP + ADP <=> ATP + GDP(2-) | intracellular | 2.7.4.6, 2.7.4.8 | ndk [Acav_1459] or pyk [Acav_4501] | -
MNXR55861_i: ATP:D-ribose-5-phosphate diphosphotransferase | H(+) + AMP + 5-phosphoribosyl diphosphate <=> ATP + D-ribose 5-phosphate | intracellular | 2.7.6.1 | ACAV_RS17455 [Acav_3525] | -
MNXR55044_i: AMP phosphoribohydrolase | adenine + D-ribose 5-phosphate <=> AMP + H2O | intracellular | 3.2.2.4 | ACAV_RS20510 [Acav_4136] | -
MNXR4425_i: 1-(5-Phosphoribosyl)-5-amino-4-carboxyimidazole:L-aspartate ligase (ADP-forming) | H(+) + (2S)-2-[5-amino-1-(5-O-phosphonato-beta-D-ribosyl)imidazole-4-carboxamido]succinate + ADP + phosphate <=> ATP + L-aspartate(1-) + 5-amino-1-(5-phosphonato-D-ribosyl)imidazole-4-carboxylate | intracellular | 6.3.2.6 | ACAV_RS22270 [Acav_4479] | -
MNXR591_i: 5-carboxyamino-1-(5-phospho-D-ribosyl)imidazole carboxymutase | 5-amino-1-(5-phosphonato-D-ribosyl)imidazole-4-carboxylate <=> 5-carboxylatoamino-1-(5-O-phosphonato-D-ribosyl)imidazole(3-) | intracellular | 5.4.99.18 | purE [Acav_4482] | -
MNXR883_i: ATP:ADP phosphatransferase | ATP + ADP <=> ATP + ADP | intracellular | 2.4.2.12, 2.7.4.6, 3.6.4.10 | ndk [Acav_1459] or pyk [Acav_4501] | -
MNXR479_i: ATP:AMP phosphotransferase | AMP + ATP <=> 2 ADP | intracellular | 2.7.4.3 | adk [Acav_2647] | -
MNXR486_i: ATP:adenosine 5'-phosphotransferase | H(+) + AMP + ADP <=> adenosine + ATP | intracellular | 2.7.1.20, 2.7.1.74 | ACAV_RS03855 [Acav_0793] or surE [Acav_1453] or ACAV_RS19240 [Acav_3881] or ACAV_RS19440 [Acav_3920] | -
MNXR3880_i: Adenosine 5'-monophosphate phosphohydrolase | adenosine + phosphate <=> AMP + H2O | intracellular | 3.1.3.1, 3.1.3.2, 3.1.3.31, 3.1.3.5, 3.1.3.6, 3.6.1.11, 3.6.1.5, 3.6.1.9 | surE [Acav_1453] or ACAV_RS19240 [Acav_3881] or ACAV_RS19440 [Acav_3920] or ACAV_RS03855 [Acav_0793] | -
MNXR55766_i: ATP:IDP phosphotransferase | H(+) + ATP + IDP <=> ITP(3-) + ADP | intracellular | 2.7.4.6 | ndk [Acav_1459] | -
MNXR8375_i: 5-hydroxyisourate amidohydrolase | H(+) + 5-hydroxy-2-oxo-4-ureido-2,5-dihydro-1H-imidazole-5-carboxylate <=> 5-hydroxyisouric acid + H2O | intracellular | 3.5.2.17 | uraH [Acav_1113] | -
MNXR55609_i: guanosine 3'-diphosphate 5'-triphosphate 5'-phosphohydrolase | 2 H(+) + guanosine 3',5'-bis(diphosphate) + phosphate <=> H(+) + guanosine 3'-diphosphate 5'-triphosphate + H2O | intracellular | 3.6.1.11, 3.6.1.40 | ACAV_RS12755 [Acav_2578] | -
MNXR55610_i: ATP:GTP 3'-diphosphotransferase | H(+) + AMP + guanosine 3'-diphosphate 5'-triphosphate <=> ATP + GTP | intracellular | 2.7.6.5 | ACAV_RS08060 [Acav_1635] or ACAV_RS17305 [Acav_3496] | -
MNXR734_i: P1,P4-bis(5'-adenosyl)-tetraphosphate nucleotidebisphosphohydrolase | 2 H(+) + 2 ADP <=> P(1),P(4)-bis(5'-adenosyl) tetraphosphate(4-) + H2O | intracellular | 3.6.1.41 | ACAV_RS05665 [Acav_1159] | -
MNXR37_i: 2',3'-Cyclic GMP 3'-nucleotidohydrolase | H2O + 2',3'-cyclic GMP <=> H(+) + 3'-GMP | intracellular | 3.1.4.16 | ACAV_RS18445 [Acav_3723] | -
MNXR36_i: 2',3'-Cyclic AMP 3'-nucleotidohydrolase | H2O + 2',3'-cyclic AMP <=> H(+) + 3'-AMP | intracellular | 3.1.4.16 | ACAV_RS18445 [Acav_3723] | -
MNXR55758_i: ATP:dIDP phosphotransferase | dIDP + ATP <=> dITP + ADP | intracellular | 2.7.4.6 | ndk [Acav_1459] | -
MNXR55026_i: (S)(+)-Allantoin racemase | Allantoin <=> Allantoin | intracellular | 5.1.99.3 | ACAV_RS05280 [Acav_1081] | -

Genes: pyk, ndk, ppsA, ACAV_RS17455, ACAV_RS03095, ACAV_RS03865, ACAV_RS03870, purF, purD, purN, purT, purH, purM, purB, ACAV_RS22270, pnp, ACAV_RS22690, ACAV_RS02900, rpoZ, rpoC, rpoB, dnaN, ACAV_RS00140, ACAV_RS09035, dnaE, ACAV_RS10345, dnaX, dnaQ, polA, holA, adk, ACAV_RS07210, surE, ACAV_RS19240, ACAV_RS19440, ACAV_RS03855, ACAV_RS23710, ACAV_RS05610, ACAV_RS20510, ACAV_RS16130, guaB, ACAV_RS01905, guaA, gmk, guaD, ACAV_RS16945, ACAV_RS16955, ureC, ACAV_RS05280, ACAV_RS01260, uraH, ACAV_RS12755, ACAV_RS08060, ACAV_RS17305, ACAV_RS05665, ACAV_RS10990, cysD, cysC, xdhB, xdhA, paoC, ACAV_RS07520, paoA, ACAV_RS19395, ACAV_RS19400, ACAV_RS19405, purL, rdgB, ACAV_RS18445, ACAV_RS04760, ACAV_RS22290, purE